Transport in Anaerofustis stercorihominis DSM 17244
Subsystem of . (ModelSEED/MicrobiomeNotebooks), a genome-scale metabolic model of Anaerofustis stercorihominis DSM 17244. It holds 95 reactions and 116 genes.
The model file names no subsystems; reactions are grouped by the subsystem or pathway that their identifiers have in BiGG, VMH, KEGG or MetaCyc, so a group may be only a fragment of its pathway.

reaction | equation | compartment | EC | gene rule | PMID
L-methionine R-oxide transport via ABC system | H2O [cytosol] + ATP [cytosol] + L-methionine R-oxide [extracellular] => ADP [cytosol] + Phosphate [cytosol] + H+ [cytosol] + L-methionine R-oxide [cytosol] | several | - | HBFGKM_01475 and HBFGKM_01480 | -
Lead (Pb+2) ABC transporter | H2O [cytosol] + ATP [cytosol] + Pb [cytosol] => ADP [cytosol] + Phosphate [cytosol] + H+ [cytosol] + Pb [extracellular] | several | - | HBFGKM_09040 | -
oligopeptide-transporting ATPase | H2O [cytosol] + ATP [cytosol] + L-alanylglycine [extracellular] => ADP [cytosol] + Phosphate [cytosol] + H+ [cytosol] + L-alanylglycine [cytosol] | several | 3.6.3.23, 3.A.1.5.- | HBFGKM_00145 | -
Dipeptide transport via ABC system (ala-thr) | H2O [cytosol] + ATP [cytosol] + ala-L-Thr-L [extracellular] => ADP [cytosol] + Phosphate [cytosol] + H+ [cytosol] + ala-L-Thr-L [cytosol] | several | 3.A.1.5.- | HBFGKM_00145 | -
Dipeptide transport via ABC system (ala-glu) | H2O [cytosol] + ATP [cytosol] + ala-L-glu-L [extracellular] => ADP [cytosol] + Phosphate [cytosol] + H+ [cytosol] + ala-L-glu-L [cytosol] | several | 3.A.1.5.- | HBFGKM_00145 | -
salicin transport via PEP:Pyr PTS | Phosphoenolpyruvate [cytosol] + Salicin [extracellular] <=> Pyruvate [cytosol] + Salicin-6P [cytosol] | several | - | HBFGKM_03175 | -
D-glucosamine transport via PEP:Pyr PTS | Phosphoenolpyruvate [cytosol] + GLUM [extracellular] <=> Pyruvate [cytosol] + D-Glucosamine phosphate [cytosol] | several | - | HBFGKM_03175 | -
D-fructose transport via PEP:Pyr PTS | Phosphoenolpyruvate [cytosol] + D-Fructose [extracellular] <=> Pyruvate [cytosol] + D-fructose-1-phosphate [cytosol] | several | - | HBFGKM_02805 and HBFGKM_02805 and HBFGKM_03175 and HBFGKM_02805 | -
mannitol transport via PEP:Pyr PTS | Phosphoenolpyruvate [cytosol] + D-Mannitol [extracellular] <=> Pyruvate [cytosol] + D-mannitol-1-phosphate [cytosol] | several | - | HBFGKM_03175 | -
maltose transport via PEP:Pyr PTS | Phosphoenolpyruvate [cytosol] + Maltose [extracellular] <=> Pyruvate [cytosol] + maltose-6-phosphate [cytosol] | several | - | HBFGKM_03175 | -
sucrose transport via PEP:Pyr PTS | Phosphoenolpyruvate [cytosol] + Sucrose [extracellular] <=> Pyruvate [cytosol] + 6-Phosphosucrose [cytosol] | several | - | HBFGKM_03175 | -
Galactitol transport via PEP:Pyr PTS | Phosphoenolpyruvate [cytosol] + Dulcose [extracellular] <=> Pyruvate [cytosol] + Galactitol 1-phosphate [cytosol] | several | - | (HBFGKM_02165 or HBFGKM_02170 or HBFGKM_02205 or HBFGKM_03355 or HBFGKM_09410) and (HBFGKM_02305 or HBFGKM_03335 or HBFGKM_06475 or HBFGKM_08815 or HBFGKM_09390) and HBFGKM_03175 and (HBFGKM_02165 or HBFGKM_02170 or HBFGKM_02205 or HBFGKM_03355 or HBFGKM_09410) and (HBFGKM_01615 or HBFGKM_02200 or HBFGKM_02275 or HBFGKM_03280 or HBFGKM_03330 or HBFGKM_03360 or HBFGKM_06410 or HBFGKM_06465 or HBFGKM_07760 or HBFGKM_08825 or HBFGKM_09415) | -
N-Acetyl-D-glucosamine transport via PEP:Pyr PTS | Phosphoenolpyruvate [cytosol] + N-Acetyl-D-glucosamine [extracellular] <=> Pyruvate [cytosol] + N-Acetyl-D-glucosamine 6-phosphate [cytosol] | several | - | HBFGKM_03175 | -
arbutin transport via PEP:Pyr PTS | Phosphoenolpyruvate [cytosol] + Ursin [extracellular] <=> Pyruvate [cytosol] + Arbutin-6P [cytosol] | several | - | HBFGKM_03175 | -
Lactose transport via PEP:Pyr PTS | Phosphoenolpyruvate [cytosol] + LACT [extracellular] <=> Pyruvate [cytosol] + Lactose-6-phosphate [cytosol] | several | - | HBFGKM_02165 or HBFGKM_02270 or HBFGKM_03325 or HBFGKM_03355 or HBFGKM_05955 or HBFGKM_07970 | -
D-mannose transport via PEP:Pyr PTS | Phosphoenolpyruvate [cytosol] + D-Mannose [extracellular] <=> Pyruvate [cytosol] + D-mannose-6-phosphate [cytosol] | several | - | HBFGKM_05585 and HBFGKM_05530 and HBFGKM_05530 and HBFGKM_03175 and (HBFGKM_05520 or HBFGKM_05570) and HBFGKM_05585 and (HBFGKM_05520 or HBFGKM_05570) | -
trehalose transport via PEP:Pyr PTS | Phosphoenolpyruvate [cytosol] + TRHL [extracellular] <=> Pyruvate [cytosol] + Trehalose 6-phosphate [cytosol] | several | - | HBFGKM_03175 | -
cellobiose transport via PEP:Pyr PTS | Phosphoenolpyruvate [cytosol] + CELB [extracellular] <=> Pyruvate [cytosol] + cellobiose 6-phoshate [cytosol] | several | - | HBFGKM_08750 and HBFGKM_09405 and HBFGKM_08750 and (HBFGKM_02165 or HBFGKM_02270 or HBFGKM_03325 or HBFGKM_03355 or HBFGKM_05955 or HBFGKM_07970) | -
pyruvate reversible transport via proton symport | Pyruvate [extracellular] + H+ [extracellular] <=> Pyruvate [cytosol] + H+ [cytosol] | several | - | - | -
calcium efflux  via ABC system | H2O [cytosol] + ATP [cytosol] + Ca2+ [cytosol] => ADP [cytosol] + Phosphate [cytosol] + Ca2+ [extracellular] + H+ [cytosol] | several | 3.6.3.-, 3.6.3.8, 7.2.2.h | HBFGKM_05925 | -
calcium transport in/out via proton antiporter | Ca2+ [cytosol] + H+ [extracellular] <=> Ca2+ [extracellular] + H+ [cytosol] | several | 2.A.19.-.- | HBFGKM_03885 | -
Na+/Proline-L symporter | L-Proline [extracellular] + Na+ [extracellular] <=> L-Proline [cytosol] + Na+ [cytosol] | several | - | HBFGKM_00605 or HBFGKM_00605 | -
Cadmium-translocating P-type ATPase | H2O [cytosol] + ATP [cytosol] + Cd2+ [cytosol] => ADP [cytosol] + Phosphate [cytosol] + H+ [cytosol] + Cd2+ [extracellular] | several | 3.6.3.3, 3.6.3.46, 3.A.3.-.- | HBFGKM_09040 | -
H2Ot5 | H2O [extracellular] <=> H2O [cytosol] | several | - | HBFGKM_04505 | -
nonpolar-amino-acid-transporting ATPase | H2O [cytosol] + ATP [cytosol] + L-Leucine [extracellular] => ADP [cytosol] + Phosphate [cytosol] + H+ [cytosol] + L-Leucine [cytosol] | several | 3.6.3.22 | HBFGKM_00100 and HBFGKM_00085 and HBFGKM_00090 and HBFGKM_00105 and (HBFGKM_00035 or HBFGKM_05815) and HBFGKM_00095 | -
chromate transport out via proton antiport | H+ [extracellular] + chromate [cytosol] <=> H+ [cytosol] + chromate [extracellular] | several | 2.A.51.-.- | HBFGKM_11260 or HBFGKM_11265 | -
oligopeptide-transporting ATPase | H2O [cytosol] + ATP [cytosol] + Cys-Gly [extracellular] => ADP [cytosol] + Phosphate [cytosol] + H+ [cytosol] + Cys-Gly [cytosol] | several | 3.6.3.23, 3.A.1.5.- | HBFGKM_00145 | -
Ammonia transport via diffusion | NH3 [extracellular] <=> NH3 [cytosol] | several | - | HBFGKM_03930 | -
potassium irreversible transport via proton symporter | H+ [extracellular] + K+ [extracellular] <=> H+ [cytosol] + K+ [cytosol] | several | 2.A.37.-.- | HBFGKM_08705 or HBFGKM_08700 | -
oligopeptide-transporting ATPase | H2O [cytosol] + ATP [cytosol] + Gly-Met [extracellular] => ADP [cytosol] + Phosphate [cytosol] + H+ [cytosol] + Gly-Met [cytosol] | several | 3.6.3.23, 3.A.1.5.- | HBFGKM_00145 | -
phosphate-transporting ATPase | H2O [cytosol] + ATP [cytosol] + Phosphate [extracellular] => ADP [cytosol] + 2 Phosphate [cytosol] + H+ [cytosol] | several | 3.6.3.27, 3.A.1.7.-, 7.3.2.1 | (HBFGKM_04555 and HBFGKM_04570 and HBFGKM_04565 and HBFGKM_04560) or HBFGKM_00030 or HBFGKM_00085 or HBFGKM_00090 or HBFGKM_00120 or HBFGKM_01035 or HBFGKM_01470 or HBFGKM_01705 or HBFGKM_01965 or HBFGKM_03575 or HBFGKM_03590 or HBFGKM_03660 or HBFGKM_03695 or HBFGKM_05820 or HBFGKM_06350 or HBFGKM_06560 or HBFGKM_06820 or HBFGKM_07470 or HBFGKM_07830 or HBFGKM_08790 or HBFGKM_10840 or HBFGKM_10930 | -
nonpolar-amino-acid-transporting ATPase | H2O [cytosol] + ATP [cytosol] + L-Methionine [extracellular] => ADP [cytosol] + Phosphate [cytosol] + L-Methionine [cytosol] + H+ [cytosol] | several | 3.6.3.22 | HBFGKM_01470 and HBFGKM_01475 and HBFGKM_01480 | -
Transport of citrate, extracellular | H+ [extracellular] + Citrate [extracellular] <=> H+ [cytosol] + Citrate [cytosol] | several | 2.A.1.6.- | HBFGKM_00380 | -
oligopeptide-transporting ATPase | H2O [cytosol] + ATP [cytosol] + ala-L-asp-L [extracellular] => ADP [cytosol] + Phosphate [cytosol] + H+ [cytosol] + ala-L-asp-L [cytosol] | several | 3.6.3.23, 3.A.1.5.- | HBFGKM_00145 | -
Gly-Phe ABC transporters | H2O [cytosol] + ATP [cytosol] + Gly-Phe [extracellular] => ADP [cytosol] + Phosphate [cytosol] + H+ [cytosol] + Gly-Phe [cytosol] | several | 3.A.1.5.- | HBFGKM_00145 | -
spermidine transport via ABC system | H2O [cytosol] + ATP [cytosol] + Spermidine [extracellular] => ADP [cytosol] + Phosphate [cytosol] + H+ [cytosol] + Spermidine [cytosol] | several | 3.6.3.31 | HBFGKM_00590 | -
D-methionine transport via ABC system | H2O [cytosol] + ATP [cytosol] + D-Methionine [extracellular] => ADP [cytosol] + Phosphate [cytosol] + H+ [cytosol] + D-Methionine [cytosol] | several | 7.4.2.j | HBFGKM_01475 and HBFGKM_01480 | -
L-alanine transport in via proton symport | L-Alanine [extracellular] + H+ [extracellular] <=> L-Alanine [cytosol] + H+ [cytosol] | several | - | HBFGKM_08960 | -
Alanine-Sodium symporter | L-Alanine [extracellular] + Na+ [extracellular] <=> L-Alanine [cytosol] + Na+ [cytosol] | several | - | HBFGKM_08960 | -
Gly-Cys ABC transporters | H2O [cytosol] + ATP [cytosol] + Gly-Cys [extracellular] => ADP [cytosol] + Phosphate [cytosol] + H+ [cytosol] + Gly-Cys [cytosol] | several | 3.A.1.5.- | HBFGKM_00145 | -
putrescine transport via ABC system | H2O [cytosol] + ATP [cytosol] + Putrescine [extracellular] => ADP [cytosol] + Phosphate [cytosol] + H+ [cytosol] + Putrescine [cytosol] | several | 3.6.3.31 | HBFGKM_00590 | -
oligopeptide-transporting ATPase | H2O [cytosol] + ATP [cytosol] + Gly-Gln [extracellular] => ADP [cytosol] + Phosphate [cytosol] + H+ [cytosol] + Gly-Gln [cytosol] | several | 3.6.3.23, 3.A.1.5.- | HBFGKM_00145 | -
riboflavin transport in via proton symport | H+ [extracellular] + Riboflavin [extracellular] <=> H+ [cytosol] + Riboflavin [cytosol] | several | - | HBFGKM_04075 or HBFGKM_10770 | -
D-alanine transport via proton symport | H+ [extracellular] + D-Alanine [extracellular] <=> H+ [cytosol] + D-Alanine [cytosol] | several | 2.A.3.1.- | HBFGKM_08960 | -
ecotine transport in via ABC system | H2O [cytosol] + ATP [cytosol] + Ectoine [extracellular] => ADP [cytosol] + Phosphate [cytosol] + H+ [cytosol] + Ectoine [cytosol] | several | - | HBFGKM_10955 | -
Gly-Try ABC transporters | H2O [cytosol] + ATP [cytosol] + Gly-Tyr [extracellular] => ADP [cytosol] + Phosphate [cytosol] + H+ [cytosol] + Gly-Tyr [cytosol] | several | 3.A.1.5.- | HBFGKM_00145 | -
Proton sodium antiport | H+ [cytosol] + Na+ [extracellular] <=> H+ [extracellular] + Na+ [cytosol] | several | - | HBFGKM_05160 or HBFGKM_06950 or HBFGKM_08760 or HBFGKM_03885 | -
Cobalt-ABC transport | H2O [cytosol] + ATP [cytosol] + Co2+ [extracellular] => ADP [cytosol] + Phosphate [cytosol] + H+ [cytosol] + Co2+ [cytosol] | several | - | HBFGKM_01355 | -
L-methionine S-oxide transport via ABC system | H2O [cytosol] + ATP [cytosol] + L-Methionine S-oxide [extracellular] => ADP [cytosol] + Phosphate [cytosol] + H+ [cytosol] + L-Methionine S-oxide [cytosol] | several | - | HBFGKM_01475 and HBFGKM_01480 | -
oligopeptide-transporting ATPase | H2O [cytosol] + ATP [cytosol] + Ala-Leu [extracellular] => ADP [cytosol] + Phosphate [cytosol] + H+ [cytosol] + Ala-Leu [cytosol] | several | 3.6.3.23, 3.A.1.5.- | HBFGKM_00145 | -
oligopeptide-transporting ATPase | H2O [cytosol] + ATP [cytosol] + gly-asp-L [extracellular] => ADP [cytosol] + Phosphate [cytosol] + H+ [cytosol] + gly-asp-L [cytosol] | several | 3.6.3.23 | HBFGKM_00145 | -
D-glucose transport via PEP:Pyr PTS | D-Glucose [extracellular] + Phosphoenolpyruvate [cytosol] => Pyruvate [cytosol] + D-glucose-6-phosphate [cytosol] | several | - | (HBFGKM_01605 or HBFGKM_01640 or HBFGKM_02260 or HBFGKM_02285 or HBFGKM_03320 or HBFGKM_07960) and HBFGKM_00620 and HBFGKM_03175 | -
phosphate transport in/out via three Na+ symporter | Phosphate [extracellular] + 3 Na+ [extracellular] => Phosphate [cytosol] + 3 Na+ [cytosol] | several | 2.A.58.-.- | HBFGKM_03235 or HBFGKM_10215 or HBFGKM_10410 | -
Dipeptide transport via ABC system (gly-pro-L) | H2O [cytosol] + ATP [cytosol] + gly-pro-L [extracellular] => ADP [cytosol] + Phosphate [cytosol] + H+ [cytosol] + gly-pro-L [cytosol] | several | 3.A.1.5.- | HBFGKM_00145 | -
magnesium transport in/out via permease (no H+) | Mg [cytosol] <=> Mg [extracellular] | several | 1.A.35.-.- | HBFGKM_07900 or HBFGKM_07905 | -
Gly-Leu ABC transporters | H2O [cytosol] + ATP [cytosol] + Gly-Leu [extracellular] => ADP [cytosol] + Phosphate [cytosol] + H+ [cytosol] + Gly-Leu [cytosol] | several | 3.A.1.5.- | HBFGKM_00145 | -
nonpolar-amino-acid-transporting ATPase | H2O [cytosol] + ATP [cytosol] + L-Isoleucine [extracellular] => ADP [cytosol] + Phosphate [cytosol] + H+ [cytosol] + L-Isoleucine [cytosol] | several | 3.6.3.22 | HBFGKM_00100 and HBFGKM_00085 and HBFGKM_00090 and HBFGKM_00105 and (HBFGKM_00035 or HBFGKM_05815) and HBFGKM_00095 | -
Biotin ABC transporter | H2O [cytosol] + ATP [cytosol] + BIOT [extracellular] => ADP [cytosol] + Phosphate [cytosol] + H+ [cytosol] + BIOT [cytosol] | several | - | HBFGKM_02600 or HBFGKM_04120 | -
Dipeptide transport via ABC system (gly-glu) | H2O [cytosol] + ATP [cytosol] + gly-glu-L [extracellular] => ADP [cytosol] + Phosphate [cytosol] + H+ [cytosol] + gly-glu-L [cytosol] | several | - | HBFGKM_00145 | -
oligopeptide-transporting ATPase | H2O [cytosol] + ATP [cytosol] + Ala-Gln [extracellular] => ADP [cytosol] + Phosphate [cytosol] + H+ [cytosol] + Ala-Gln [cytosol] | several | 3.6.3.23, 3.A.1.5.- | HBFGKM_00145 | -
ATP phosphohydrolase (polar-amino-acid-importing) | H2O [cytosol] + ATP [cytosol] + L-Glutamine [extracellular] => ADP [cytosol] + Phosphate [cytosol] + L-Glutamine [cytosol] + H+ [cytosol] | several | 3.6.3.21, 7.4.2.1 | HBFGKM_00765 or HBFGKM_00770 | -
Dipeptide transport via ABC system (met-ala) | H2O [cytosol] + ATP [cytosol] + met-L-ala-L [extracellular] => ADP [cytosol] + Phosphate [cytosol] + H+ [cytosol] + met-L-ala-L [cytosol] | several | 3.A.1.5.- | HBFGKM_00145 | -
nonpolar-amino-acid-transporting ATPase | H2O [cytosol] + ATP [cytosol] + L-Valine [extracellular] => ADP [cytosol] + Phosphate [cytosol] + H+ [cytosol] + L-Valine [cytosol] | several | 3.6.3.22 | HBFGKM_00100 and HBFGKM_00085 and HBFGKM_00090 and HBFGKM_00105 and (HBFGKM_00035 or HBFGKM_05815) and HBFGKM_00095 | -
Dipeptide transport via ABC system (gly-asn) | H2O [cytosol] + ATP [cytosol] + gly-asn-L [extracellular] => ADP [cytosol] + Phosphate [cytosol] + H+ [cytosol] + gly-asn-L [cytosol] | several | 3.A.1.5.- | HBFGKM_00145 | -
oligopeptide-transporting ATPase | H2O [cytosol] + ATP [cytosol] + Ala-His [extracellular] => ADP [cytosol] + Phosphate [cytosol] + H+ [cytosol] + Ala-His [cytosol] | several | 3.6.3.23, 3.A.1.5.- | HBFGKM_00145 | -
2-Aminoethylphosphonate transport via ABC system | H2O [cytosol] + ATP [cytosol] + Ciliatine [extracellular] => ADP [cytosol] + Phosphate [cytosol] + H+ [cytosol] + Ciliatine [cytosol] | several | - | HBFGKM_03660 and HBFGKM_03655 and HBFGKM_03650 | -
D-sorbitol transport via PEP:Pyr PTS (periplasm) | Phosphoenolpyruvate [cytosol] + Sorbitol [extracellular] => Pyruvate [cytosol] + D-mannitol-1-phosphate [cytosol] | several | - | HBFGKM_07140 and HBFGKM_07145 and HBFGKM_07135 and HBFGKM_07145 and HBFGKM_07140 and HBFGKM_07135 | -
K(+)-importing ATPase | H2O [cytosol] + ATP [cytosol] + K+ [extracellular] => ADP [cytosol] + Phosphate [cytosol] + H+ [cytosol] + K+ [cytosol] | several | 3.6.3.10, 3.6.3.12, 7.2.2.d | HBFGKM_04375 and HBFGKM_04380 and HBFGKM_04370 | -
Chloride/proton antiport | H+ [cytosol] + 2 Cl- [extracellular] <=> H+ [extracellular] + 2 Cl- [cytosol] | several | - | HBFGKM_03240 | -
Mercury (Hg+2) ABC transporter (periplasm) | H2O [cytosol] + ATP [cytosol] + Hg2+ [cytosol] => ADP [cytosol] + Phosphate [cytosol] + H+ [cytosol] + Hg2+ [extracellular] | several | - | HBFGKM_09040 | -
Na+/Propionate symporter (periplasm) | Propionate [extracellular] + Na+ [extracellular] <=> Propionate [cytosol] + Na+ [cytosol] | several | - | HBFGKM_00605 | -
Zn2+:proton symport | Zn2+ [extracellular] + H+ [extracellular] <=> Zn2+ [cytosol] + H+ [cytosol] | several | - | HBFGKM_06210 or HBFGKM_08450 | -
Tetrathionate transport in via proton symport | H+ [extracellular] + Tetrathionate [extracellular] <=> H+ [cytosol] + Tetrathionate [cytosol] | several | - | - | -
acetate reversible transport via proton symport | Acetate [extracellular] + H+ [extracellular] <=> Acetate [cytosol] + H+ [cytosol] | several | 2.A.1.13.- | - | -
formate transport in via proton symport | Formate [extracellular] + H+ [extracellular] <=> Formate [cytosol] + H+ [cytosol] | several | - | - | -
ATP phosphohydrolase (ferric-ion-transporting) | H2O [cytosol] + ATP [cytosol] + fe3 [extracellular] => ADP [cytosol] + Phosphate [cytosol] + H+ [cytosol] + fe3 [cytosol] | several | 3.6.3.30, 7.2.2.e | - | -
O2 transport via diffusion | O2 [extracellular] => O2 [cytosol] | several | - | - | -
CO2 transporter via diffusion | CO2 [extracellular] <=> CO2 [cytosol] | several | - | - | -
ethanol transport via diffusion (extracellular to periplasm) | Ethanol [cytosol] <=> Ethanol [extracellular] | several | - | - | -
TrnRxn_cpd03662 | n-Butanol [cytosol] <=> n-Butanol [extracellular] | several | - | - | -
acetaldehyde transport via diffusion (extracellular to periplasm) | Acetaldehyde [cytosol] <=> Acetaldehyde [extracellular] | several | - | - | -
hydrogen transport via diffusion (extracellular to periplasm) | H2 [cytosol] <=> H2 [extracellular] | several | - | - | -
D-lactate transport via proton symport (periplasm) | H+ [extracellular] + D-Lactate [extracellular] <=> H+ [cytosol] + D-Lactate [cytosol] | several | - | - | -
h2s transport (periplasm) | H2S [cytosol] <=> H2S [extracellular] | several | - | - | -
sulfite transport via diffusion (extracellular to periplasm) | Sulfite [cytosol] <=> Sulfite [extracellular] | several | - | - | -
thiosulfate transport via diffusion (extracellular to periplasm) | H2S2O3 [cytosol] <=> H2S2O3 [extracellular] | several | - | - | -
menauinol oxidase (7:2 protons) | 0.5 O2 [cytosol] + 4 H+ [cytosol] + mql7 [cytosol] => H2O [cytosol] + 4 H+ [extracellular] + Menaquinone 7 [cytosol] | several | - | - | -
melibiose transport in via symport | H+ [extracellular] + Melibiose [extracellular] => Melibiose [cytosol] + H+ [cytosol] | several | - | - | -
sulfate transport in via proton symport | Sulfate [extracellular] + H+ [extracellular] => Sulfate [cytosol] + H+ [cytosol] | several | 2.A.53.-.- | - | -
Tetrathionate oxidase, cytochrome-c reducing | 4 Sulfate [cytosol] + 20 H+ [extracellular] + 7 Cytochrome c2+ [cytosol] => 10 H2O [cytosol] + Tetrathionate [cytosol] + 7 Cytochrome c3+ [cytosol] | several | - | - | -
cytochrome-c reductase (ubiquinol8: 4 protons translocated) | 2 H+ [cytosol] + 2 Cytochrome c3+ [cytosol] + Ubiquinol-8 [cytosol] => 4 H+ [extracellular] + 2 Cytochrome c2+ [cytosol] + Ubiquinone-8 [cytosol] | several | 1.10.2.2 | - | -
Copper transport via ABC system | H2O [cytosol] + ATP [cytosol] + Cu2+ [extracellular] => ADP [cytosol] + Phosphate [cytosol] + Cu2+ [cytosol] + H+ [cytosol] | several | - | HBFGKM_09040 | -
Copper-transporting ATPase | H2O [cytosol] + ATP [cytosol] + Cu2+ [cytosol] => ADP [cytosol] + Phosphate [cytosol] + Cu2+ [extracellular] + H+ [cytosol] | several | 3.6.3.-, 3.6.3.4, 3.A.3.-.- | HBFGKM_09040 | -
iron (II) transport via ABC system | H2O [cytosol] + ATP [cytosol] + Fe2+ [extracellular] => ADP [cytosol] + Phosphate [cytosol] + H+ [cytosol] + Fe2+ [cytosol] | several | - | HBFGKM_05175 or HBFGKM_08430 | -
iron (II) transport via diffusion (extracellular to periplasm) | Fe2+ [cytosol] <=> Fe2+ [extracellular] | several | - | HBFGKM_05175 or HBFGKM_08430 or HBFGKM_05175 or HBFGKM_08430 or HBFGKM_10675 | -